AGORA 1.03 Eggerthia catenaformis OT 569 = DSM 20559: Peptide metabolism
Organism: Eggerthia catenaformis OT 569 = DSM 20559
18 reactions and 4 genes.

1. Hydrolysis of L-alanyl-L-aspartate (ALAASP1c)
   L-alanyl-L-aspartate + H2O ⇌ L-alanine + L-aspartate(1-)  (cytosol)
   Genes: (g.32469.CDS.826 or g.32469.CDS.1769) or g.32469.CDS.299 or g.32469.CDS.641

2. Hydrolysis of L-alanyl-L-glutamine (ALAGLN1c)
   L-alanyl-L-glutamine + H2O ⇌ L-alanine + L-glutamine  (cytosol)
   Genes: (g.32469.CDS.1769 or g.32469.CDS.826) or g.32469.CDS.299 or g.32469.CDS.641

3. Hydrolysis of L-alanyl-L-glutamate (ALAGLU1c)
   L-alanyl-L-glutamate + H2O ⇌ L-alanine + L-glutamate(1-)  (cytosol)
   Genes: (g.32469.CDS.826 or g.32469.CDS.1769) or g.32469.CDS.299 or g.32469.CDS.641

4. Hydrolysis of L-alanylglycine (ALAGLY1c)
   L-alanylglycine + H2O ⇌ L-alanine + Glycine  (cytosol)
   Genes: (g.32469.CDS.826 or g.32469.CDS.1769) or g.32469.CDS.299 or g.32469.CDS.641

5. Hydrolysis of L-alanyl-L-histidine (ALAHIS1c)
   L-alanyl-L-histidine + H2O ⇌ L-alanine + L-histidine  (cytosol)
   Genes: (g.32469.CDS.826 or g.32469.CDS.1769) or g.32469.CDS.299 or g.32469.CDS.641

6. Hydrolysis of L-alanyl-L-leucine (ALALEU1c)
   L-alanyl-L-leucine + H2O ⇌ L-alanine + L-leucine  (cytosol)
   Genes: (g.32469.CDS.826 or g.32469.CDS.1769) or g.32469.CDS.299 or g.32469.CDS.641

7. Hydrolysis of L-alanyl-L-threonine (ALATHR1c)
   L-alanyl-L-threonine + H2O ⇌ L-alanine + L-threonine  (cytosol)
   Genes: (g.32469.CDS.1769 or g.32469.CDS.826) or g.32469.CDS.299 or g.32469.CDS.641

8. Hydrolysis of L-methionyl-L-alanine (METALA1c)
   H2O + L-methionyl-L-alanine ⇌ L-alanine + L-methionine  (cytosol)
   Genes: (g.32469.CDS.1769 or g.32469.CDS.826) or g.32469.CDS.299 or g.32469.CDS.641

9. Hydrolysis of Glycyl-L-methionine (GLYMET1c)
   Glycyl-L-methionine + H2O ⇌ Glycine + L-methionine  (cytosol)
   Genes: (g.32469.CDS.1769 or g.32469.CDS.826) or g.32469.CDS.299 or g.32469.CDS.641

10. Hydrolysis of Glycyl-L-asparagine (GLYASN1c)
   Glycyl-L-asparagine + H2O ⇌ L-asparagine + Glycine  (cytosol)
   Genes: (g.32469.CDS.1769 or g.32469.CDS.826) or g.32469.CDS.299 or g.32469.CDS.641

11. Hydrolysis of Glycyl-L-aspartate (GLYASP1c)
   Glycyl-L-aspartate + H2O ⇌ L-aspartate(1-) + Glycine  (cytosol)
   Genes: (g.32469.CDS.826 or g.32469.CDS.1769) or g.32469.CDS.299 or g.32469.CDS.641

12. Hydrolysis of Glycyl-L-glutamine (GLYGLN1c)
   Glycyl-L-glutamine + H2O ⇌ L-glutamine + Glycine  (cytosol)
   Genes: (g.32469.CDS.1769 or g.32469.CDS.826) or g.32469.CDS.299 or g.32469.CDS.641

13. Hydrolysis of Glycyl-L-glutamate (GLYGLU1c)
   Glycyl-L-glutamate + H2O ⇌ L-glutamate(1-) + Glycine  (cytosol)
   Genes: (g.32469.CDS.826 or g.32469.CDS.1769) or g.32469.CDS.299 or g.32469.CDS.641

14. Hydrolysis of Glycylleucine (GLYLEUHYDROc), EC 3.4.11.2
   Glycylleucine + H2O ⇌ Glycine + L-leucine  (cytosol)
   Genes: (g.32469.CDS.1769 or g.32469.CDS.826) or g.32469.CDS.299 or g.32469.CDS.641

15. Hydrolysis of Glycylphenylalanine (GLYPHEHYc), EC 3.4.11.2, 3.4.13
   Glycylphenylalanine + H2O ⇌ Glycine + L-phenylalanine  (cytosol)
   Genes: (g.32469.CDS.1769 or g.32469.CDS.826) or g.32469.CDS.299 or g.32469.CDS.641

16. Hydrolysis of Prolylglycine (GLYPROPRO1c), EC 3.4.13.18
   Glycylproline + H2O ⇌ Glycine + L-proline  (cytosol)
   Genes: (g.32469.CDS.1769 or g.32469.CDS.826) or g.32469.CDS.299 or g.32469.CDS.641

17. Hydrolysis of Glycyl-L-tyrosine (GLYTYR1c)
   Glycyl-L-tyrosine + H2O ⇌ Glycine + L-tyrosine  (cytosol)
   Genes: (g.32469.CDS.826 or g.32469.CDS.1769) or g.32469.CDS.299 or g.32469.CDS.641

18. Gly-Cys aminopeptidase (AMPTASEGC)
   Gly-Cys + H2O → L-cysteine + Glycine  (cytosol)
   Genes: (g.32469.CDS.826 or g.32469.CDS.1769) or g.32469.CDS.299 or g.32469.CDS.641

Genes: g.32469.CDS.826, g.32469.CDS.1769, g.32469.CDS.299, g.32469.CDS.641